Teichoic acid biosynthesis - Corynebacterium sp. NML98-0116
KEGG pathway corn00552
Organism: Corynebacterium sp. NML98-0116 (Prokaryotes > Bacteria > Actinomycetota > Corynebacterium)
Derived from the reference map by orthology, which does not show that the pathway is active here.
Only part of this genome's gene assignments is listed here.
Class: Metabolism > Glycan biosynthesis and metabolism

Reactions:
  di-trans,poly-cis-Undecaprenyl diphosphate => di-trans,poly-cis-Undecaprenyl phosphate. di-trans,poly-cis-Undecaprenyl diphosphate + H2O <=> di-trans,poly-cis-Undecaprenyl phosphate + Orthophosphate (R05627, EC 3.6.1.27). Catalysed by undecaprenyl-diphosphatase: BJP05_05040.
  UDP-N-acetyl-D-glucosamine + di-trans,poly-cis-Undecaprenyl phosphate => N-Acetyl-alpha-D-glucosaminyl-diphospho-ditrans,octacis-undecaprenol. UDP-N-acetyl-D-glucosamine + di-trans,poly-cis-Undecaprenyl phosphate <=> N-Acetyl-alpha-D-glucosaminyl-diphospho-ditrans,octacis-undecaprenol + UMP (R12859, EC 2.7.8.33). Catalysed by UDP-GlcNAc:undecaprenyl-phosphate/decaprenyl-phosphate GlcNAc-1-phosphate transferase: BJP05_06015.
  CDP-glycerol + 4-O-[(2R)-1-Glycerophospho]-N-acetyl-beta-D-mannosaminyl-(1->4)-N-acetyl-alpha-D-glucosaminyl-diphospho-ditrans,octacis-undecaprenol => PolyGroP-WTA. n CDP-glycerol + 4-O-[(2R)-1-Glycerophospho]-N-acetyl-beta-D-mannosaminyl-(1->4)-N-acetyl-alpha-D-glucosaminyl-diphospho-ditrans,octacis-undecaprenol <=> n CMP + PolyGroP-WTA (R12861, EC 2.7.8.12). Catalysed by CDP-glycerol glycerophosphotransferase: BJP05_02975.
